De Novo Triacylglycerol Biosynthesis TG(a-21:0/a-15:0/i-22:0) (SMP0106828, PW107869)

Organism: Rattus norvegicus
Category: Metabolic

Summary:
A triglyceride (TG, triacylglycerol, TAG, or triacylglyceride) is an ester derived from glycerol and three fatty acids. Triglycerides are the main constituents of body fat in humans and other animals, as well as vegetable fat. They are also present in the blood to enable the bidirectional transference of adipose fat and blood glucose from the liver, and are a major component of human skin oils (Wikipedia). De novo biosynthesis of triglycerides is also known as the phosphatidic acid pathway, and it is mainly associated with the liver and adipose tissue. All membrane-localized enzymes are coloured dark green in the image. First, dihydroxyacetone phosphate (or glycerone phosphate) from glycolysis is used by the cytosolic enzyme glycerol-3-phosphate dehydrogenase [NAD(+)] to synthesize sn-glycerol 3-phosphate. Second, the mitochondrial outer membrane enzyme glycerol-3-phosphate acyltransferase esterifies an acyl-group to the sn-1 position of sn-glycerol 3-phosphate to form 1-acyl-sn-glycerol 3-phosphate (lysophosphatidic acid or LPA). The next three steps are localized to the endoplasmic reticulum membrane. The enzyme 1-acyl-sn-glycerol-3-phosphate acyltransferase converts LPA into phosphatidic acid (1,2-diacyl-sn-glycerol 3-phosphate) by esterifying an acyl-group to the sn-2 position of the glycerol backbone. Next, magnesium-dependent phosphatidate phosphatase catalyzes the conversion of phosphatidic acid into diacylglycerol. Last, the enzyme diacylglycerol O-acyltransferase synthesizes triacylglycerol from diacylglycerol and a fatty acyl-CoA.

Proteins:
Glycerol-3-phosphate dehydrogenase [NAD(+)] (Gpd1l, D3ZAP9); Glycerol-3-phosphate acyltransferase 2, mitochondrial (Gpat2, D3ZI76); 1-acylglycerol-3-phosphate O-acyltransferase 1; Lipin 2; Diacylglycerol O-acyltransferase 1 (Dgat1, Q9ERM3)

Metabolites:
Anteisoheneicosanoyl-CoA; Anteisopentadecanoyl-CoA; Coenzyme A; DG(a-21:0/a-15:0/0:0); Dihydroxyacetone phosphate; Glycerol 3-phosphate; Hydrogen Ion; Isodocosanoyl-CoA; LPA(a-21:0/0:0); NAD; NADH; PA(a-21:0/a-15:0); Phosphate; TG(a-21:0/a-15:0/i-22:0); Water

Reactions:
1. NADH + Dihydroxyacetone phosphate + Hydrogen Ion => NAD + Glycerol 3-phosphate; catalysed by Glycerol-3-phosphate dehydrogenase [NAD(+)], cytoplasmic (Gpd1l)
2. Anteisoheneicosanoyl-CoA + Glycerol 3-phosphate => Coenzyme A + LPA(a-21:0/0:0); catalysed by Glycerol-3-phosphate acyltransferase 2, mitochondrial (Gpat2)
3. Transport: LPA(a-21:0/0:0) [Mitochondrial Outer Membrane] => LPA(a-21:0/0:0) [Endoplasmic Reticulum Membrane]
4. Anteisopentadecanoyl-CoA + LPA(a-21:0/0:0) => Coenzyme A + PA(a-21:0/a-15:0); catalysed by 1-acylglycerol-3-phosphate O-acyltransferase 1
5. Water + PA(a-21:0/a-15:0) => DG(a-21:0/a-15:0/0:0) + Phosphate; catalysed by Lipin 2
6. DG(a-21:0/a-15:0/0:0) + Isodocosanoyl-CoA => Coenzyme A + TG(a-21:0/a-15:0/i-22:0); catalysed by Diacylglycerol O-acyltransferase (Dgat1)

Linked pathways:
Glycolysis via Dihydroxyacetone phosphate